Pathway: Butanoate metabolism - Burkholderia multivorans DDS 15A-1
KEGG pathway bmk00650
Organism: Burkholderia multivorans DDS 15A-1 (Prokaryotes > Bacteria > Betaproteobacteria > Burkholderia)
The steps and any description are KEGG's general ones. This genome's genes are matched to them by orthology.
Class: Metabolism > Carbohydrate metabolism

## Ketone body biosynthesis, acetyl-CoA => acetoacetate/3-hydroxybutyrate/acetone (module M00088, partly present)
(1) Acetyl-CoA <=> Acetoacetyl-CoA. 2 Acetyl-CoA <=> CoA + Acetoacetyl-CoA (R00238, EC 2.3.1.9). Catalysed by acetyl-CoA C-acetyltransferase: DM80_3237, DM80_2161, DM80_5561, DM80_5580, DM80_3122.
(2) Acetoacetyl-CoA + Acetyl-CoA => (S)-3-Hydroxy-3-methylglutaryl-CoA. Reaction R01978. No gene is listed for this step.
(3) (S)-3-Hydroxy-3-methylglutaryl-CoA => Acetoacetate + Acetyl-CoA. (S)-3-Hydroxy-3-methylglutaryl-CoA <=> Acetyl-CoA + Acetoacetate (R01360, EC 4.1.3.4). Catalysed by hydroxymethylglutaryl-CoA lyase: DM80_1964, DM80_3310, DM80_1428.
(4) Acetoacetate <=> (R)-3-Hydroxybutanoate. (R)-3-Hydroxybutanoate + NAD+ <=> Acetoacetate + NADH + H+ (R01361, EC 1.1.1.30). Catalysed by 3-hydroxybutyrate dehydrogenase: DM80_2759, DM80_4525.
(5) From the product of step 3: Acetoacetate => Acetone. Acetoacetate <=> Acetone + CO2 (R01366, EC 4.1.1.4). Catalysed by acetoacetate decarboxylase: DM80_4524.

## GABA (gamma-Aminobutyrate) shunt (module M00027, partly present)
(1) L-Glutamate => 4-Aminobutanoate. Reaction R00261. No gene is listed for this step.
(2) 4-Aminobutanoate <=> Succinate semialdehyde. 4-Aminobutanoate + 2-Oxoglutarate <=> Succinate semialdehyde + L-Glutamate (R01648, EC 2.6.1.19). Catalysed by 4-aminobutyrate aminotransferase: gabT (DM80_4743).
(3) Succinate semialdehyde => Succinate. Succinate semialdehyde + NAD+ + H2O <=> Succinate + NADH + H+ (R00713, EC 1.2.1.16). Catalysed by succinate-semialdehyde dehydrogenase / glutarate-semialdehyde dehydrogenase: DM80_3389, gabD (DM80_6471), gabD (DM80_4742), gabD (DM80_4397). Alternatively: Succinate semialdehyde + NADP+ + H2O <=> Succinate + NADPH + H+ (R00714, EC 1.2.1.16, 1.2.1.79). Catalysed by succinate-semialdehyde dehydrogenase / glutarate-semialdehyde dehydrogenase: DM80_3389, gabD.

## Further reactions
* Acetoacetate <=> Acetoacetyl-CoA. Succinyl-CoA + Acetoacetate <=> Succinate + Acetoacetyl-CoA (R00410, EC 2.8.3.5). Catalysed by 3-oxoacid CoA-transferase subunit A: DM80_189; 3-oxoacid CoA-transferase subunit B: DM80_188.
* Acetoacetate => Acetoacetyl-CoA. ATP + Acetoacetate + CoA <=> AMP + Diphosphate + Acetoacetyl-CoA (R01357, EC 6.2.1.16). Catalysed by acetoacetyl-CoA synthetase: DM80_3940.
* Propan-2-ol <=> Acetone. Propan-2-ol + NAD+ <=> Acetone + NADH + H+ (R10703, EC 1.1.1.-). Catalysed by alcohol dehydrogenase: DM80_6339, DM80_1435.
* Succinate <=> Fumarate. Quinone + Succinate <=> Hydroquinone + Fumarate (R02164, EC 1.3.5.1). Catalysed by succinate dehydrogenase flavoprotein subunit: sdhA (DM80_6285), sdhA (DM80_3847); succinate dehydrogenase iron-sulfur subunit: DM80_6220, DM80_6284, DM80_3846, DM80_5718; succinate dehydrogenase cytochrome b subunit: sdhC (DM80_6287), sdhC (DM80_3849); succinate dehydrogenase membrane anchor subunit: sdhD (DM80_6286), sdhD (DM80_3848).
* (R)-Malate <=> Pyruvate. (R)-Malate + NAD+ <=> Pyruvate + CO2 + NADH + H+ (R00215, EC 1.1.1.83). Catalysed by tartrate dehydrogenase/decarboxylase / D-malate dehydrogenase: DM80_4530, DM80_4200, DM80_6474.
* Pyruvate => (S)-2-Acetolactate. (S)-2-Acetolactate + CO2 <=> 2 Pyruvate (R00226, EC 2.2.1.6). Catalysed by acetolactate synthase I/II/III large subunit: DM80_1556, DM80_4122, DM80_3760, ilvB (DM80_2699), DM80_5298; acetolactate synthase I/III small subunit: ilvN (DM80_2700).
* (R)-Acetoin <=> (R,R)-Butane-2,3-diol. (R,R)-Butane-2,3-diol + NAD+ <=> (R)-Acetoin + NADH + H+ (R02946, EC 1.1.1.4). Catalysed by (R,R)-butanediol dehydrogenase / meso-butanediol dehydrogenase / diacetyl reductase: DM80_4516, DM80_5447; meso-butanediol dehydrogenase / (S,S)-butanediol dehydrogenase / diacetyl reductase: DM80_3187.
* Diacetyl => (R)-Acetoin. (R)-Acetoin + NAD+ <=> Diacetyl + NADH + H+ (R02855, EC 1.1.1.303). Catalysed by (R,R)-butanediol dehydrogenase / meso-butanediol dehydrogenase / diacetyl reductase: DM80_4516, DM80_5447; meso-butanediol dehydrogenase / (S,S)-butanediol dehydrogenase / diacetyl reductase: DM80_3187.
* Diacetyl => (S)-Acetoin. Diacetyl + NADH + H+ <=> (S)-Acetoin + NAD+ (R09078, EC 1.1.1.304). Catalysed by meso-butanediol dehydrogenase / (S,S)-butanediol dehydrogenase / diacetyl reductase: DM80_3187; meso-butanediol dehydrogenase / (S,S)-butanediol dehydrogenase / diacetyl reductase: DM80_5201.
* (S)-Acetoin <=> (S,S)-Butane-2,3-diol. (S,S)-Butane-2,3-diol + NAD+ <=> (S)-Acetoin + NADH + H+ (R03707, EC 1.1.1.76). Catalysed by meso-butanediol dehydrogenase / (S,S)-butanediol dehydrogenase / diacetyl reductase: DM80_3187; meso-butanediol dehydrogenase / (S,S)-butanediol dehydrogenase / diacetyl reductase: DM80_5201.
* Crotonoyl-CoA => Butanoyl-CoA. Butanoyl-CoA + NAD+ <=> Crotonoyl-CoA + NADH + H+ (R01171, EC 1.3.1.44). Catalysed by enoyl-[acyl-carrier protein] reductase / trans-2-enoyl-CoA reductase (NAD+): DM80_4705.
* Crotonoyl-CoA <=> (S)-3-Hydroxybutanoyl-CoA. (S)-3-Hydroxybutanoyl-CoA <=> Crotonoyl-CoA + H2O (R03026, EC 4.2.1.17). Catalysed by enoyl-CoA hydratase: DM80_1131.
* (S)-3-Hydroxybutanoyl-CoA <=> Acetoacetyl-CoA. (S)-3-Hydroxybutanoyl-CoA + NAD+ <=> Acetoacetyl-CoA + NADH + H+ (R01975, EC 1.1.1.35). Catalysed by 3-hydroxyacyl-CoA dehydrogenase: DM80_2038, DM80_2195, DM80_3120.
* (S)-3-Hydroxybutanoyl-CoA <=> Acetoacetyl-CoA. (S)-3-Hydroxybutanoyl-CoA + NADP+ <=> Acetoacetyl-CoA + NADPH + H+ (R01976, EC 1.1.1.157). Catalysed by 3-hydroxybutyryl-CoA dehydrogenase: DM80_5440, DM80_5581, DM80_4241.
* (R)-3-Hydroxybutanoyl-CoA <=> Acetoacetyl-CoA. (R)-3-Hydroxybutanoyl-CoA + NADP+ <=> Acetoacetyl-CoA + NADPH + H+ (R01977, EC 1.1.1.36). Catalysed by acetoacetyl-CoA reductase: phbB-1 (DM80_6204), phbB-1 (DM80_3238), phbB (DM80_6342), phbB-1 (DM80_2162).
* (R)-3-Hydroxybutanoyl-CoA <=> Poly-beta-hydroxybutyrate. n (R)-3-Hydroxybutanoyl-CoA <=> Poly-beta-hydroxybutyrate + n CoA (R04254, EC 2.3.1.304). Catalysed by poly[(R)-3-hydroxyalkanoate] polymerase subunit PhaC: phbC (DM80_3236), DM80_6341.
* Poly-beta-hydroxybutyrate <=> (R)-3-((R)-3-Hydroxybutanoyloxy)butanoate. Poly-beta-hydroxybutyrate + H2O <=> Poly[(R)-3-hydroxybutanoate]x + (R)-3-((R)-3-Hydroxybutanoyloxy)butanoate (R05118, EC 3.1.1.75). Catalysed by poly(3-hydroxybutyrate) depolymerase: phaZ (DM80_2636), phaZ (DM80_6386).
* (R)-3-((R)-3-Hydroxybutanoyloxy)butanoate <=> (R)-3-Hydroxybutanoate. (R)-3-((R)-3-Hydroxybutanoyloxy)butanoate + H2O <=> 2 (R)-3-Hydroxybutanoate (R00048, EC 3.1.1.22). Catalysed by hydroxybutyrate-dimer hydrolase: phaZ2 (DM80_844).
* Maleic acid <=> Fumarate (R01087, EC 5.2.1.1). Catalysed by maleate isomerase: DM80_3718.
* Succinyl-CoA <=> Succinate. Succinyl-CoA + Acetate <=> Acetyl-CoA + Succinate (R10343, EC 2.8.3.18). Catalysed by succinyl-CoA:acetate CoA-transferase: DM80_3627.
* meso-2,3-Butanediol <=> (S)-Acetoin. meso-2,3-Butanediol + NAD+ <=> (S)-Acetoin + NADH + H+ (R10504, EC 1.1.1.-). Catalysed by (R,R)-butanediol dehydrogenase / meso-butanediol dehydrogenase / diacetyl reductase: DM80_4516, DM80_5447.
* meso-2,3-Butanediol <=> (R)-Acetoin. meso-2,3-Butanediol + NAD+ <=> (R)-Acetoin + NADH + H+ (R10505, EC 1.1.1.-). Catalysed by meso-butanediol dehydrogenase / (S,S)-butanediol dehydrogenase / diacetyl reductase: DM80_3187; meso-butanediol dehydrogenase / (S,S)-butanediol dehydrogenase / diacetyl reductase: DM80_5201.
